PC (cumbof/muODE): ethanol degradation II
Organism: an organism or community that the file does not name
4 reactions and 2 genes.

1. Acetate:CoA ligase (AMP-forming), EC 6.2.1.1
   ATP + CoA + Acetate -> H+ + AMP + PPi + Acetyl-CoA  (cytosol)
   Genes: CP102288_1_2674

2. ATP:acetate adenylyltransferase, EC 6.2.1.1
   ATP + Acetate -> PPi + Acetyl adenylate  (cytosol)
   Genes: CP102288_1_2674

3. acetyl adenylate:CoA acetyltransferase, EC 6.2.1.1
   CoA + Acetyl adenylate -> H+ + AMP + Acetyl-CoA  (cytosol)
   Genes: CP102288_1_2674

4. Glycerol:NAD+ oxidoreductase, EC 1.1.1.21
   NAD + Glycerol <-> H+ + NADH + D-Glyceraldehyde  (cytosol)
   Genes: CP102288_1_915